# Fatty acid metabolism - Salmonella enterica subsp. enterica serovar Enteritidis EC20090332
KEGG pathway senv01212
Organism: Salmonella enterica subsp. enterica serovar Enteritidis EC20090332 (Prokaryotes > Bacteria > Enterobacteria > Salmonella)
The steps and any description are KEGG's general ones. This genome's genes are matched to them by orthology.
Class: Pathway map

Fatty acid biosynthesis, elongation (module M00083, complete in this genome):
1) Acetyl-[acyl-carrier protein] + Malonyl-[acyl-carrier protein] => Acetoacetyl-[acp]. Acetyl-[acyl-carrier protein] + Malonyl-[acyl-carrier protein] <=> Acetoacetyl-[acp] + CO2 + Acyl-carrier protein (R04355, EC 2.3.1.179, 2.3.1.41). Catalysed by 3-oxoacyl-[acyl-carrier-protein] synthase I: AU39_11950; 3-oxoacyl-[acyl-carrier-protein] synthase II: AU39_09595.
2) Acetoacetyl-[acp] => (3R)-3-Hydroxybutanoyl-[acyl-carrier protein]. (3R)-3-Hydroxybutanoyl-[acyl-carrier protein] + NADP+ <=> Acetoacetyl-[acp] + NADPH + H+ (R04533, EC 1.1.1.100). Catalysed by 3-oxoacyl-[acyl-carrier protein] reductase: fabG (AU39_09605).
3) (3R)-3-Hydroxybutanoyl-[acyl-carrier protein] => But-2-enoyl-[acyl-carrier protein]. (3R)-3-Hydroxybutanoyl-[acyl-carrier protein] <=> But-2-enoyl-[acyl-carrier protein] + H2O (R04428, EC 4.2.1.59). Catalysed by 3-hydroxyacyl-[acyl-carrier protein] dehydratase / trans-2-decenoyl-[acyl-carrier protein] isomerase: AU39_04805; 3-hydroxyacyl-[acyl-carrier-protein] dehydratase: AU39_01160.
4) But-2-enoyl-[acyl-carrier protein] => Butyryl-[acp]. Butyryl-[acp] + NAD+ <=> But-2-enoyl-[acyl-carrier protein] + NADH + H+ (R04429, EC 1.3.1.9). Catalysed by enoyl-[acyl-carrier protein] reductase I: AU39_06875. Alternatively: Butyryl-[acp] + NADP+ <=> But-2-enoyl-[acyl-carrier protein] + NADPH + H+ (R04430, EC 1.3.1.10). Catalysed by enoyl-[acyl-carrier protein] reductase I: AU39_06875.
5) Butyryl-[acp] + Malonyl-[acyl-carrier protein] => 3-Oxohexanoyl-[acp]. Butyryl-[acp] + Malonyl-[acyl-carrier protein] <=> 3-Oxohexanoyl-[acp] + CO2 + Acyl-carrier protein (R04952, EC 2.3.1.179, 2.3.1.41). Catalysed by 3-oxoacyl-[acyl-carrier-protein] synthase I: AU39_11950; 3-oxoacyl-[acyl-carrier-protein] synthase II: AU39_09595.
6) 3-Oxohexanoyl-[acp] => (3R)-3-Hydroxyhexanoyl-[acyl-carrier protein]. (3R)-3-Hydroxyhexanoyl-[acyl-carrier protein] + NADP+ <=> 3-Oxohexanoyl-[acp] + NADPH + H+ (R04953, EC 1.1.1.100). Catalysed by 3-oxoacyl-[acyl-carrier protein] reductase: fabG.
7) (3R)-3-Hydroxyhexanoyl-[acyl-carrier protein] => trans-Hex-2-enoyl-[acp]. (3R)-3-Hydroxyhexanoyl-[acyl-carrier protein] <=> trans-Hex-2-enoyl-[acp] + H2O (R04954, EC 4.2.1.59). Catalysed by 3-hydroxyacyl-[acyl-carrier protein] dehydratase / trans-2-decenoyl-[acyl-carrier protein] isomerase: AU39_04805; 3-hydroxyacyl-[acyl-carrier-protein] dehydratase: AU39_01160.
8) trans-Hex-2-enoyl-[acp] => Hexanoyl-[acp]. Hexanoyl-[acp] + NAD+ <=> trans-Hex-2-enoyl-[acp] + NADH + H+ (R04955, EC 1.3.1.9). Catalysed by enoyl-[acyl-carrier protein] reductase I: AU39_06875. Alternatively: Hexanoyl-[acp] + NADP+ <=> trans-Hex-2-enoyl-[acp] + NADPH + H+ (R04956, EC 1.3.1.10). Catalysed by enoyl-[acyl-carrier protein] reductase I: AU39_06875.
9) Hexanoyl-[acp] + Malonyl-[acyl-carrier protein] => 3-Oxooctanoyl-[acp]. Hexanoyl-[acp] + Malonyl-[acyl-carrier protein] <=> 3-Oxooctanoyl-[acp] + CO2 + Acyl-carrier protein (R04957, EC 2.3.1.179, 2.3.1.41). Catalysed by 3-oxoacyl-[acyl-carrier-protein] synthase I: AU39_11950; 3-oxoacyl-[acyl-carrier-protein] synthase II: AU39_09595.
10) 3-Oxooctanoyl-[acp] => (3R)-3-Hydroxyoctanoyl-[acyl-carrier protein]. (3R)-3-Hydroxyoctanoyl-[acyl-carrier protein] + NADP+ <=> 3-Oxooctanoyl-[acp] + NADPH + H+ (R04536, EC 1.1.1.100). Catalysed by 3-oxoacyl-[acyl-carrier protein] reductase: fabG.
11) (3R)-3-Hydroxyoctanoyl-[acyl-carrier protein] => trans-Oct-2-enoyl-[acp]. (3R)-3-Hydroxyoctanoyl-[acyl-carrier protein] <=> trans-Oct-2-enoyl-[acp] + H2O (R04537, EC 4.2.1.59). Catalysed by 3-hydroxyacyl-[acyl-carrier protein] dehydratase / trans-2-decenoyl-[acyl-carrier protein] isomerase: AU39_04805; 3-hydroxyacyl-[acyl-carrier-protein] dehydratase: AU39_01160.
12) trans-Oct-2-enoyl-[acp] => Octanoyl-[acp]. Octanoyl-[acp] + NAD+ <=> trans-Oct-2-enoyl-[acp] + NADH + H+ (R04958, EC 1.3.1.9). Catalysed by enoyl-[acyl-carrier protein] reductase I: AU39_06875. Alternatively: Octanoyl-[acp] + NADP+ <=> trans-Oct-2-enoyl-[acp] + NADPH + H+ (R04959, EC 1.3.1.10). Catalysed by enoyl-[acyl-carrier protein] reductase I: AU39_06875.
13) Octanoyl-[acp] + Malonyl-[acyl-carrier protein] => 3-Oxodecanoyl-[acp]. Octanoyl-[acp] + Malonyl-[acyl-carrier protein] <=> 3-Oxodecanoyl-[acp] + CO2 + Acyl-carrier protein (R04960, EC 2.3.1.179, 2.3.1.41). Catalysed by 3-oxoacyl-[acyl-carrier-protein] synthase I: AU39_11950; 3-oxoacyl-[acyl-carrier-protein] synthase II: AU39_09595.
14) 3-Oxodecanoyl-[acp] => (3R)-3-Hydroxydecanoyl-[acyl-carrier protein]. (3R)-3-Hydroxydecanoyl-[acyl-carrier protein] + NADP+ <=> 3-Oxodecanoyl-[acp] + NADPH (R04534, EC 1.1.1.100). Catalysed by 3-oxoacyl-[acyl-carrier protein] reductase: fabG.
15) (3R)-3-Hydroxydecanoyl-[acyl-carrier protein] => trans-Dec-2-enoyl-[acp]. (3R)-3-Hydroxydecanoyl-[acyl-carrier protein] <=> trans-Dec-2-enoyl-[acp] + H2O (R04535, EC 4.2.1.59). Catalysed by 3-hydroxyacyl-[acyl-carrier protein] dehydratase / trans-2-decenoyl-[acyl-carrier protein] isomerase: AU39_04805; 3-hydroxyacyl-[acyl-carrier-protein] dehydratase: AU39_01160.
16) trans-Dec-2-enoyl-[acp] => Decanoyl-[acp]. Decanoyl-[acp] + NAD+ <=> trans-Dec-2-enoyl-[acp] + NADH + H+ (R04961, EC 1.3.1.9). Catalysed by enoyl-[acyl-carrier protein] reductase I: AU39_06875. Alternatively: Decanoyl-[acp] + NADP+ <=> trans-Dec-2-enoyl-[acp] + NADPH + H+ (R04962, EC 1.3.1.10). Catalysed by enoyl-[acyl-carrier protein] reductase I: AU39_06875.
17) Decanoyl-[acp] + Malonyl-[acyl-carrier protein] => 3-Oxododecanoyl-[acp]. Decanoyl-[acp] + Malonyl-[acyl-carrier protein] <=> 3-Oxododecanoyl-[acp] + CO2 + Acyl-carrier protein (R04963, EC 2.3.1.179, 2.3.1.41). Catalysed by 3-oxoacyl-[acyl-carrier-protein] synthase I: AU39_11950; 3-oxoacyl-[acyl-carrier-protein] synthase II: AU39_09595.
18) 3-Oxododecanoyl-[acp] => (3R)-3-Hydroxydodecanoyl-[acyl-carrier protein]. (3R)-3-Hydroxydodecanoyl-[acyl-carrier protein] + NADP+ <=> 3-Oxododecanoyl-[acp] + NADPH + H+ (R04964, EC 1.1.1.100). Catalysed by 3-oxoacyl-[acyl-carrier protein] reductase: fabG.
19) (3R)-3-Hydroxydodecanoyl-[acyl-carrier protein] => trans-Dodec-2-enoyl-[acp]. (3R)-3-Hydroxydodecanoyl-[acyl-carrier protein] <=> trans-Dodec-2-enoyl-[acp] + H2O (R04965, EC 4.2.1.59). Catalysed by 3-hydroxyacyl-[acyl-carrier protein] dehydratase / trans-2-decenoyl-[acyl-carrier protein] isomerase: AU39_04805; 3-hydroxyacyl-[acyl-carrier-protein] dehydratase: AU39_01160.
20) trans-Dodec-2-enoyl-[acp] => Dodecanoyl-[acyl-carrier protein]. Dodecanoyl-[acyl-carrier protein] + NAD+ <=> trans-Dodec-2-enoyl-[acp] + NADH + H+ (R04724, EC 1.3.1.9). Catalysed by enoyl-[acyl-carrier protein] reductase I: AU39_06875. Alternatively: Dodecanoyl-[acyl-carrier protein] + NADP+ <=> trans-Dodec-2-enoyl-[acp] + NADPH + H+ (R04725, EC 1.3.1.10). Catalysed by enoyl-[acyl-carrier protein] reductase I: AU39_06875.
21) Dodecanoyl-[acyl-carrier protein] + Malonyl-[acyl-carrier protein] => 3-Oxotetradecanoyl-[acp]. Dodecanoyl-[acyl-carrier protein] + Malonyl-[acyl-carrier protein] <=> 3-Oxotetradecanoyl-[acp] + CO2 + Acyl-carrier protein (R04726, EC 2.3.1.179, 2.3.1.41). Catalysed by 3-oxoacyl-[acyl-carrier-protein] synthase I: AU39_11950; 3-oxoacyl-[acyl-carrier-protein] synthase II: AU39_09595.
22) 3-Oxotetradecanoyl-[acp] => (3R)-3-Hydroxytetradecanoyl-[acyl-carrier protein]. (3R)-3-Hydroxytetradecanoyl-[acyl-carrier protein] + NADP+ <=> 3-Oxotetradecanoyl-[acp] + NADPH + H+ (R04566, EC 1.1.1.100). Catalysed by 3-oxoacyl-[acyl-carrier protein] reductase: fabG.
23) (3R)-3-Hydroxytetradecanoyl-[acyl-carrier protein] => trans-Tetradec-2-enoyl-[acp]. (3R)-3-Hydroxytetradecanoyl-[acyl-carrier protein] <=> trans-Tetradec-2-enoyl-[acp] + H2O (R04568, EC 4.2.1.59). Catalysed by 3-hydroxyacyl-[acyl-carrier protein] dehydratase / trans-2-decenoyl-[acyl-carrier protein] isomerase: AU39_04805; 3-hydroxyacyl-[acyl-carrier-protein] dehydratase: AU39_01160.
24) trans-Tetradec-2-enoyl-[acp] => Tetradecanoyl-[acp]. Tetradecanoyl-[acp] + NAD+ <=> trans-Tetradec-2-enoyl-[acp] + NADH + H+ (R04966, EC 1.3.1.9). Catalysed by enoyl-[acyl-carrier protein] reductase I: AU39_06875. Alternatively: Tetradecanoyl-[acp] + NADP+ <=> trans-Tetradec-2-enoyl-[acp] + NADPH + H+ (R04967, EC 1.3.1.10). Catalysed by enoyl-[acyl-carrier protein] reductase I: AU39_06875.
25) Tetradecanoyl-[acp] + Malonyl-[acyl-carrier protein] => 3-Oxohexadecanoyl-[acp]. Tetradecanoyl-[acp] + Malonyl-[acyl-carrier protein] <=> 3-Oxohexadecanoyl-[acp] + CO2 + Acyl-carrier protein (R04968, EC 2.3.1.179, 2.3.1.41). Catalysed by 3-oxoacyl-[acyl-carrier-protein] synthase I: AU39_11950; 3-oxoacyl-[acyl-carrier-protein] synthase II: AU39_09595.
26) 3-Oxohexadecanoyl-[acp] => (3R)-3-Hydroxypalmitoyl-[acyl-carrier protein]. (3R)-3-Hydroxypalmitoyl-[acyl-carrier protein] + NADP+ <=> 3-Oxohexadecanoyl-[acp] + NADPH + H+ (R04543, EC 1.1.1.100). Catalysed by 3-oxoacyl-[acyl-carrier protein] reductase: fabG.
27) (3R)-3-Hydroxypalmitoyl-[acyl-carrier protein] => trans-Hexadec-2-enoyl-[acp]. (3R)-3-Hydroxypalmitoyl-[acyl-carrier protein] <=> trans-Hexadec-2-enoyl-[acp] + H2O (R04544, EC 4.2.1.59). Catalysed by 3-hydroxyacyl-[acyl-carrier protein] dehydratase / trans-2-decenoyl-[acyl-carrier protein] isomerase: AU39_04805; 3-hydroxyacyl-[acyl-carrier-protein] dehydratase: AU39_01160.
28) trans-Hexadec-2-enoyl-[acp] => Hexadecanoyl-[acp]. Hexadecanoyl-[acp] + NAD+ <=> trans-Hexadec-2-enoyl-[acp] + NADH + H+ (R04969, EC 1.3.1.9). Catalysed by enoyl-[acyl-carrier protein] reductase I: AU39_06875. Alternatively: Hexadecanoyl-[acp] + NADP+ <=> trans-Hexadec-2-enoyl-[acp] + NADPH + H+ (R04970, EC 1.3.1.10). Catalysed by enoyl-[acyl-carrier protein] reductase I: AU39_06875.

beta-Oxidation (module M00087, complete in this genome):
1) Palmitoyl-CoA => trans-Hexadec-2-enoyl-CoA. Palmitoyl-CoA + FAD <=> trans-Hexadec-2-enoyl-CoA + FADH2 (R01279, EC 1.3.8.7, 1.3.99.-). Catalysed by acyl-CoA dehydrogenase: AU39_04160; acyl-CoA dehydrogenase: fadE (AU39_01485).
2) trans-Hexadec-2-enoyl-CoA <=> (S)-3-Hydroxyhexadecanoyl-CoA. (S)-3-Hydroxyhexadecanoyl-CoA <=> trans-Hexadec-2-enoyl-CoA + H2O (R04738, EC 4.2.1.17). Catalysed by 3-hydroxyacyl-CoA dehydrogenase / enoyl-CoA hydratase / 3-hydroxybutyryl-CoA epimerase: fadJ (AU39_12000); 3-hydroxyacyl-CoA dehydrogenase / enoyl-CoA hydratase / 3-hydroxybutyryl-CoA epimerase / enoyl-CoA isomerase: fadB (AU39_19540).
3) (S)-3-Hydroxyhexadecanoyl-CoA <=> 3-Oxopalmitoyl-CoA. (S)-3-Hydroxyhexadecanoyl-CoA + NAD+ <=> 3-Oxopalmitoyl-CoA + NADH + H+ (R04737, EC 1.1.1.35). Catalysed by 3-hydroxyacyl-CoA dehydrogenase / enoyl-CoA hydratase / 3-hydroxybutyryl-CoA epimerase: fadJ; 3-hydroxyacyl-CoA dehydrogenase / enoyl-CoA hydratase / 3-hydroxybutyryl-CoA epimerase / enoyl-CoA isomerase: fadB.
4) 3-Oxopalmitoyl-CoA <=> Tetradecanoyl-CoA + Acetyl-CoA. Tetradecanoyl-CoA + Acetyl-CoA <=> CoA + 3-Oxopalmitoyl-CoA (R03991, EC 2.3.1.16). Catalysed by acetyl-CoA acyltransferase: fadI (AU39_12005), fadA (AU39_19535).
5) Tetradecanoyl-CoA => trans-Tetradec-2-enoyl-CoA. Tetradecanoyl-CoA + FAD <=> trans-Tetradec-2-enoyl-CoA + FADH2 (R03990, EC 1.3.8.7, 1.3.99.-). Catalysed by acyl-CoA dehydrogenase: AU39_04160; acyl-CoA dehydrogenase: fadE.
6) trans-Tetradec-2-enoyl-CoA <=> (S)-3-Hydroxytetradecanoyl-CoA. (S)-3-Hydroxytetradecanoyl-CoA <=> trans-Tetradec-2-enoyl-CoA + H2O (R04740, EC 4.2.1.17). Catalysed by 3-hydroxyacyl-CoA dehydrogenase / enoyl-CoA hydratase / 3-hydroxybutyryl-CoA epimerase: fadJ; 3-hydroxyacyl-CoA dehydrogenase / enoyl-CoA hydratase / 3-hydroxybutyryl-CoA epimerase / enoyl-CoA isomerase: fadB.
7) (S)-3-Hydroxytetradecanoyl-CoA <=> 3-Oxotetradecanoyl-CoA. (S)-3-Hydroxytetradecanoyl-CoA + NAD+ <=> 3-Oxotetradecanoyl-CoA + NADH (R04739, EC 1.1.1.35). Catalysed by 3-hydroxyacyl-CoA dehydrogenase / enoyl-CoA hydratase / 3-hydroxybutyryl-CoA epimerase: fadJ; 3-hydroxyacyl-CoA dehydrogenase / enoyl-CoA hydratase / 3-hydroxybutyryl-CoA epimerase / enoyl-CoA isomerase: fadB.
8) 3-Oxotetradecanoyl-CoA <=> Lauroyl-CoA + Acetyl-CoA. Lauroyl-CoA + Acetyl-CoA <=> CoA + 3-Oxotetradecanoyl-CoA (R03858, EC 2.3.1.16). Catalysed by acetyl-CoA acyltransferase: fadI, fadA.
9) Lauroyl-CoA => 2-trans-Dodecenoyl-CoA. Lauroyl-CoA + FAD <=> 2-trans-Dodecenoyl-CoA + FADH2 (R03857, EC 1.3.8.7, 1.3.99.-). Catalysed by acyl-CoA dehydrogenase: AU39_04160; acyl-CoA dehydrogenase: fadE.
10) 2-trans-Dodecenoyl-CoA <=> (S)-3-Hydroxydodecanoyl-CoA. (S)-3-Hydroxydodecanoyl-CoA <=> 2-trans-Dodecenoyl-CoA + H2O (R04170, EC 4.2.1.17). Catalysed by 3-hydroxyacyl-CoA dehydrogenase / enoyl-CoA hydratase / 3-hydroxybutyryl-CoA epimerase: fadJ; 3-hydroxyacyl-CoA dehydrogenase / enoyl-CoA hydratase / 3-hydroxybutyryl-CoA epimerase / enoyl-CoA isomerase: fadB.
11) (S)-3-Hydroxydodecanoyl-CoA <=> 3-Oxododecanoyl-CoA. (S)-3-Hydroxydodecanoyl-CoA + NAD+ <=> 3-Oxododecanoyl-CoA + NADH + H+ (R04741, EC 1.1.1.35). Catalysed by 3-hydroxyacyl-CoA dehydrogenase / enoyl-CoA hydratase / 3-hydroxybutyryl-CoA epimerase: fadJ; 3-hydroxyacyl-CoA dehydrogenase / enoyl-CoA hydratase / 3-hydroxybutyryl-CoA epimerase / enoyl-CoA isomerase: fadB.
12) 3-Oxododecanoyl-CoA <=> Decanoyl-CoA + Acetyl-CoA. Decanoyl-CoA + Acetyl-CoA <=> CoA + 3-Oxododecanoyl-CoA (R04742, EC 2.3.1.16). Catalysed by acetyl-CoA acyltransferase: fadI, fadA.
13) Decanoyl-CoA => trans-Dec-2-enoyl-CoA. Decanoyl-CoA + FAD <=> trans-Dec-2-enoyl-CoA + FADH2 (R04754, EC 1.3.8.7, 1.3.99.-). Catalysed by acyl-CoA dehydrogenase: AU39_04160; acyl-CoA dehydrogenase: fadE.
14) trans-Dec-2-enoyl-CoA <=> (S)-Hydroxydecanoyl-CoA. (S)-Hydroxydecanoyl-CoA <=> trans-Dec-2-enoyl-CoA + H2O (R04744, EC 4.2.1.17). Catalysed by 3-hydroxyacyl-CoA dehydrogenase / enoyl-CoA hydratase / 3-hydroxybutyryl-CoA epimerase: fadJ; 3-hydroxyacyl-CoA dehydrogenase / enoyl-CoA hydratase / 3-hydroxybutyryl-CoA epimerase / enoyl-CoA isomerase: fadB.
15) (S)-Hydroxydecanoyl-CoA <=> 3-Oxodecanoyl-CoA. Reaction R04743. No gene is listed for this step.
16) 3-Oxodecanoyl-CoA <=> Octanoyl-CoA + Acetyl-CoA. Octanoyl-CoA + Acetyl-CoA <=> CoA + 3-Oxodecanoyl-CoA (R03778, EC 2.3.1.16). Catalysed by acetyl-CoA acyltransferase: fadI, fadA.
17) Octanoyl-CoA => trans-Oct-2-enoyl-CoA. Octanoyl-CoA + FAD <=> trans-Oct-2-enoyl-CoA + FADH2 (R03777, EC 1.3.8.7, 1.3.99.-). Catalysed by acyl-CoA dehydrogenase: AU39_04160; acyl-CoA dehydrogenase: fadE.
18) trans-Oct-2-enoyl-CoA <=> (S)-3-Hydroxyoctanoyl-CoA. (S)-3-Hydroxyoctanoyl-CoA <=> trans-Oct-2-enoyl-CoA + H2O (R04746, EC 4.2.1.17). Catalysed by 3-hydroxyacyl-CoA dehydrogenase / enoyl-CoA hydratase / 3-hydroxybutyryl-CoA epimerase: fadJ; 3-hydroxyacyl-CoA dehydrogenase / enoyl-CoA hydratase / 3-hydroxybutyryl-CoA epimerase / enoyl-CoA isomerase: fadB.
19) (S)-3-Hydroxyoctanoyl-CoA <=> 3-Oxooctanoyl-CoA. (S)-3-Hydroxyoctanoyl-CoA + NAD+ <=> 3-Oxooctanoyl-CoA + NADH + H+ (R04745, EC 1.1.1.35). Catalysed by 3-hydroxyacyl-CoA dehydrogenase / enoyl-CoA hydratase / 3-hydroxybutyryl-CoA epimerase: fadJ; 3-hydroxyacyl-CoA dehydrogenase / enoyl-CoA hydratase / 3-hydroxybutyryl-CoA epimerase / enoyl-CoA isomerase: fadB.
20) 3-Oxooctanoyl-CoA <=> Hexanoyl-CoA + Acetyl-CoA. Hexanoyl-CoA + Acetyl-CoA <=> CoA + 3-Oxooctanoyl-CoA (R04747, EC 2.3.1.16). Catalysed by acetyl-CoA acyltransferase: fadI, fadA.
21) Hexanoyl-CoA => trans-Hex-2-enoyl-CoA. Hexanoyl-CoA + FAD <=> trans-Hex-2-enoyl-CoA + FADH2 (R04751, EC 1.3.8.7, 1.3.99.-). Catalysed by acyl-CoA dehydrogenase: AU39_04160; acyl-CoA dehydrogenase: fadE.
22) trans-Hex-2-enoyl-CoA <=> (S)-Hydroxyhexanoyl-CoA. (S)-Hydroxyhexanoyl-CoA <=> trans-Hex-2-enoyl-CoA + H2O (R04749, EC 4.2.1.17). Catalysed by 3-hydroxyacyl-CoA dehydrogenase / enoyl-CoA hydratase / 3-hydroxybutyryl-CoA epimerase: fadJ; 3-hydroxyacyl-CoA dehydrogenase / enoyl-CoA hydratase / 3-hydroxybutyryl-CoA epimerase / enoyl-CoA isomerase: fadB.
23) (S)-Hydroxyhexanoyl-CoA <=> 3-Oxohexanoyl-CoA. (S)-Hydroxyhexanoyl-CoA + NAD+ <=> 3-Oxohexanoyl-CoA + NADH + H+ (R04748, EC 1.1.1.35). Catalysed by 3-hydroxyacyl-CoA dehydrogenase / enoyl-CoA hydratase / 3-hydroxybutyryl-CoA epimerase: fadJ; 3-hydroxyacyl-CoA dehydrogenase / enoyl-CoA hydratase / 3-hydroxybutyryl-CoA epimerase / enoyl-CoA isomerase: fadB.
24) 3-Oxohexanoyl-CoA <=> Butanoyl-CoA + Acetyl-CoA. Acetyl-CoA + Butanoyl-CoA <=> CoA + 3-Oxohexanoyl-CoA (R01177, EC 2.3.1.16, 2.3.1.9). Catalysed by acetyl-CoA C-acetyltransferase: AU39_14545; acetyl-CoA acyltransferase: fadI, fadA.
25) Butanoyl-CoA <=> Crotonoyl-CoA. Butanoyl-CoA + FAD <=> FADH2 + Crotonoyl-CoA (R01175, EC 1.3.8.7, 1.3.99.-). Catalysed by acyl-CoA dehydrogenase: AU39_04160; acyl-CoA dehydrogenase: fadE.
26) Crotonoyl-CoA <=> (S)-3-Hydroxybutanoyl-CoA. (S)-3-Hydroxybutanoyl-CoA <=> Crotonoyl-CoA + H2O (R03026, EC 4.2.1.17). Catalysed by 3-hydroxyacyl-CoA dehydrogenase / enoyl-CoA hydratase / 3-hydroxybutyryl-CoA epimerase: fadJ; 3-hydroxyacyl-CoA dehydrogenase / enoyl-CoA hydratase / 3-hydroxybutyryl-CoA epimerase / enoyl-CoA isomerase: fadB.
27) (S)-3-Hydroxybutanoyl-CoA <=> Acetoacetyl-CoA. (S)-3-Hydroxybutanoyl-CoA + NAD+ <=> Acetoacetyl-CoA + NADH + H+ (R01975, EC 1.1.1.35). Catalysed by 3-hydroxyacyl-CoA dehydrogenase / enoyl-CoA hydratase / 3-hydroxybutyryl-CoA epimerase: fadJ; 3-hydroxyacyl-CoA dehydrogenase / enoyl-CoA hydratase / 3-hydroxybutyryl-CoA epimerase / enoyl-CoA isomerase: fadB.
28) Acetoacetyl-CoA <=> Acetyl-CoA. 2 Acetyl-CoA <=> CoA + Acetoacetyl-CoA (R00238, EC 2.3.1.16, 2.3.1.9). Catalysed by acetyl-CoA C-acetyltransferase: AU39_14545; acetyl-CoA acyltransferase: fadI, fadA.

Fatty acid biosynthesis, initiation (module M00082, complete in this genome):
1) Acetyl-CoA => Malonyl-CoA. ATP + Acetyl-CoA + HCO3- <=> ADP + Orthophosphate + Malonyl-CoA (R00742, EC 6.4.1.2). Catalysed by acetyl-CoA carboxylase, biotin carboxylase subunit: AU39_16575; acetyl-CoA carboxylase carboxyl transferase subunit alpha: AU39_01185; acetyl-CoA carboxylase carboxyl transferase subunit beta: AU39_11890; acetyl-CoA carboxylase biotin carboxyl carrier protein: AU39_16570.
2) Malonyl-CoA => Malonyl-[acyl-carrier protein]. Malonyl-CoA + Acyl-carrier protein <=> CoA + Malonyl-[acyl-carrier protein] (R01626, EC 2.3.1.39). Catalysed by [acyl-carrier-protein] S-malonyltransferase: AU39_09610.
3) From the substrate of step 1: Acetyl-CoA => Acetyl-[acyl-carrier protein]. Reaction R01624. No gene is listed for this step.
4) Acetyl-[acyl-carrier protein] + Malonyl-[acyl-carrier protein] => Acetoacetyl-[acp]. Reaction R04355 (AU39_11950, AU39_09595), as in step 1 of module M00083.
  Alternative to steps 3-4: Acetyl-CoA + Malonyl-[acyl-carrier protein] => Acetoacetyl-[acp]. Acetyl-CoA + Malonyl-[acyl-carrier protein] <=> Acetoacetyl-[acp] + CoA + CO2 (R10707, EC 2.3.1.180). Catalysed by 3-oxoacyl-[acyl-carrier-protein] synthase III: AU39_09615.

Further reactions:
  Hexadecanoic acid => Palmitoyl-CoA. ATP + Hexadecanoic acid + CoA <=> AMP + Palmitoyl-CoA + Diphosphate (R01280, EC 6.2.1.3). Catalysed by long-chain-fatty-acid---CoA ligase: AU39_06260.
  Hexadecanoyl-[acp] => 3-Oxostearoyl-[acp]. Hexadecanoyl-[acp] + Malonyl-[acyl-carrier protein] <=> 3-Oxostearoyl-[acp] + Acyl-carrier protein + CO2 (R07762, EC 2.3.1.179, 2.3.1.41). Catalysed by 3-oxoacyl-[acyl-carrier-protein] synthase I: AU39_11950; 3-oxoacyl-[acyl-carrier-protein] synthase II: AU39_09595.
  3-Oxostearoyl-[acp] => (3R)-3-Hydroxyoctadecanoyl-[acyl-carrier protein]. 3-Oxostearoyl-[acp] + NADPH + H+ <=> (3R)-3-Hydroxyoctadecanoyl-[acyl-carrier protein] + NADP+ (R07763, EC 1.1.1.100). Catalysed by 3-oxoacyl-[acyl-carrier protein] reductase: fabG.
  (3R)-3-Hydroxyoctadecanoyl-[acyl-carrier protein] => (2E)-Octadecenoyl-[acp]. (3R)-3-Hydroxyoctadecanoyl-[acyl-carrier protein] <=> (2E)-Octadecenoyl-[acp] + H2O (R07764, EC 2.3.1.-, 4.2.1.-). Catalysed by 3-hydroxyacyl-[acyl-carrier-protein] dehydratase: AU39_01160.
  (2E)-Octadecenoyl-[acp] => Octadecanoyl-[acyl-carrier protein]. (2E)-Octadecenoyl-[acp] + NADH + H+ <=> Octadecanoyl-[acyl-carrier protein] + NAD+ (R07765, EC 1.3.1.9). Catalysed by enoyl-[acyl-carrier protein] reductase I: AU39_06875.

Modules complete in this genome:
  beta-Oxidation, acyl-CoA synthesis (M00086)
  Fatty acid biosynthesis, initiation (M00082)
  Fatty acid biosynthesis, elongation (M00083)
  beta-Oxidation (M00087)
